A KEGG organism pathway
Organism: Miniphocaeibacter halophilus (Prokaryotes > Bacteria > other Bacillota > Miniphocaeibacter) (part 3 of 5)
The steps and any description are KEGG's general ones. This genome's genes are matched to them by orthology.

Reaction sequence 34 (genes listed for only part of it):
2) Iminoaspartate <=> Quinolinate. Quinolinate + 2 H2O + Orthophosphate <=> Iminoaspartate + Glycerone phosphate (R04292, EC 2.5.1.72). Catalysed by quinolinate synthase: nadA (JFY71_01825).
3) Quinolinate <=> Nicotinate D-ribonucleotide. Reaction R03348. No gene is listed for this step.
4) Nicotinate D-ribonucleotide <=> Deamino-NAD+. ATP + Nicotinate D-ribonucleotide <=> Diphosphate + Deamino-NAD+ (R03005, EC 2.7.7.18). Catalysed by nicotinate-nucleotide adenylyltransferase: nadD (JFY71_07465).
5) Deamino-NAD+ <=> NAD+. Reaction R00189 or R00257. No gene is listed for this step.

Reaction sequence 35 (genes listed for only part of it):
1) L-Glutamate <=> N-Acetyl-L-glutamate. Acetyl-CoA + L-Glutamate <=> CoA + N-Acetyl-L-glutamate (R00259, EC 2.3.1.1). Catalysed by glutamate N-acetyltransferase / amino-acid N-acetyltransferase: argJ (JFY71_11015).
2) N-Acetyl-L-glutamate <=> N-Acetyl-L-glutamate 5-phosphate. Reaction R02649. No gene is listed for this step.
3) N-Acetyl-L-glutamate 5-phosphate <=> N-Acetyl-L-glutamate 5-semialdehyde. N-Acetyl-L-glutamate 5-semialdehyde + Orthophosphate + NADP+ <=> N-Acetyl-L-glutamate 5-phosphate + NADPH + H+ (R03443, EC 1.2.1.38). Catalysed by N-acetyl-gamma-glutamyl-phosphate reductase: JFY71_11020.
4) N-Acetyl-L-glutamate 5-semialdehyde <=> N-Acetylornithine. N-Acetylornithine + 2-Oxoglutarate <=> N-Acetyl-L-glutamate 5-semialdehyde + L-Glutamate (R02283, EC 2.6.1.11). Catalysed by acetylornithine/N-succinyldiaminopimelate aminotransferase: JFY71_11005.
5) N-Acetylornithine + Carbamoyl phosphate <=> N-Acetyl-L-citrulline. Reaction R07245. No gene is listed for this step.
6) N-Acetyl-L-citrulline <=> L-Citrulline. Reaction R09107. No gene is listed for this step.
7) L-Citrulline + L-Aspartate <=> N-(L-Arginino)succinate. Reaction R01954 (JFY71_06760), as in step 2 of reaction sequence 18.
8) N-(L-Arginino)succinate <=> L-Arginine + Fumarate. Reaction R01086 (argH), as in step 3 of reaction sequence 18.

Reaction sequence 36 (genes listed for only part of it):
1) IMP <=> Xanthosine 5'-phosphate. IMP + NAD+ + H2O <=> Xanthosine 5'-phosphate + NADH + H+ (R01130, EC 1.1.1.205). Catalysed by IMP dehydrogenase: guaB (JFY71_00220).
2) Xanthosine 5'-phosphate <=> GMP. ATP + Xanthosine 5'-phosphate + Ammonia <=> AMP + Diphosphate + GMP (R01230, EC 6.3.5.2). Catalysed by GMP synthase (glutamine-hydrolysing): guaA (JFY71_09190). Alternatively: ATP + Xanthosine 5'-phosphate + L-Glutamine + H2O <=> AMP + Diphosphate + GMP + L-Glutamate (R01231, EC 6.3.5.2). Catalysed by GMP synthase (glutamine-hydrolysing): guaA.
3) GMP <=> GDP. ATP + GMP <=> ADP + GDP (R00332, EC 2.7.4.8). Catalysed by guanylate kinase: gmk (JFY71_10845).
4) GDP <=> GTP. Reaction R00330. No gene is listed for this step.

Reaction sequence 37 (genes listed for only part of it):
1) ADP <=> dADP. dADP + Thioredoxin disulfide + H2O <=> Thioredoxin + ADP (R02017, EC 1.17.4.1). Catalysed by ribonucleoside-diphosphate reductase alpha chain: JFY71_05260; ribonucleoside-diphosphate reductase beta chain: JFY71_05255.
2) dADP <=> dATP. Reaction R01137. No gene is listed for this step.
3) New starting compound: GDP <=> dGDP. dGDP + Thioredoxin disulfide + H2O <=> GDP + Thioredoxin (R02019, EC 1.17.4.1). Catalysed by ribonucleoside-diphosphate reductase alpha chain: JFY71_05260; ribonucleoside-diphosphate reductase beta chain: JFY71_05255.
4) dGDP <=> dGTP. Reaction R01857. No gene is listed for this step.
5) New starting compound: CDP <=> dCDP. dCDP + Thioredoxin disulfide + H2O <=> Thioredoxin + CDP (R02024, EC 1.17.4.1). Catalysed by ribonucleoside-diphosphate reductase alpha chain: JFY71_05260; ribonucleoside-diphosphate reductase beta chain: JFY71_05255.
6) dCDP <=> dCTP. Reaction R02326. No gene is listed for this step.
7) New starting compound: UDP <=> dUDP. dUDP + Thioredoxin disulfide + H2O <=> Thioredoxin + UDP (R02018, EC 1.17.4.1). Catalysed by ribonucleoside-diphosphate reductase alpha chain: JFY71_05260; ribonucleoside-diphosphate reductase beta chain: JFY71_05255.
8) dUDP <=> dUTP. Reaction R02331. No gene is listed for this step.

Reaction sequence 38 (genes listed for only part of it):
1) D-Glucuronate <=> D-Fructuronate (R01482, EC 5.3.1.12). Catalysed by glucuronate isomerase: uxaC.
2) D-Fructuronate <=> D-Mannonate. Reaction R02454. No gene is listed for this step.
3) D-Mannonate <=> 2-Dehydro-3-deoxy-D-gluconate. D-Mannonate <=> 2-Dehydro-3-deoxy-D-gluconate + H2O (R05606, EC 4.2.1.8). Catalysed by mannonate dehydratase: uxuA (JFY71_00660).
4) 2-Dehydro-3-deoxy-D-gluconate <=> 2-Dehydro-3-deoxy-6-phospho-D-gluconate. Reaction R01541 (JFY71_00750, JFY71_02190, JFY71_06425), as in step 4 of reaction sequence 9.
5) 2-Dehydro-3-deoxy-6-phospho-D-gluconate <=> Pyruvate + D-Glyceraldehyde 3-phosphate. Reaction R05605 (JFY71_00745, JFY71_01960), as in step 5 of reaction sequence 9.

Reaction sequence 39 (genes listed for only part of it):
1) L-Methionine <=> S-Adenosyl-L-methionine. Orthophosphate + Diphosphate + S-Adenosyl-L-methionine <=> ATP + L-Methionine + H2O (R00177, EC 2.5.1.6). Catalysed by S-adenosylmethionine synthetase: JFY71_08720.
2) S-Adenosyl-L-methionine <=> S-Adenosyl-L-homocysteine (R10404, EC 2.1.1.-). Catalysed by putative AdoMet-dependent methyltransferase: JFY71_05945.
3) S-Adenosyl-L-homocysteine <=> S-Ribosyl-L-homocysteine. S-Adenosyl-L-homocysteine + H2O <=> S-Ribosyl-L-homocysteine + Adenine (R00194, EC 3.2.2.9). Catalysed by adenosylhomocysteine nucleosidase: JFY71_11475.
4) S-Ribosyl-L-homocysteine <=> L-Homocysteine. S-Ribosyl-L-homocysteine <=> (S)-4,5-Dihydroxypentane-2,3-dione + L-Homocysteine (R01291, EC 4.4.1.21). Catalysed by S-ribosylhomocysteine lyase: JFY71_10280.
5) L-Homocysteine <=> L-Cystathionine. Reaction R10305. No gene is listed for this step.
6) L-Cystathionine <=> L-Cysteine. Reaction R01001. No gene is listed for this step.

Reaction sequence 40 (genes listed for only part of it):
1) GTP <=> (8S)-3',8-Cyclo-7,8-dihydroguanosine 5'-triphosphate. GTP + S-Adenosyl-L-methionine + Reduced acceptor <=> (8S)-3',8-Cyclo-7,8-dihydroguanosine 5'-triphosphate + 5'-Deoxyadenosine + L-Methionine + Acceptor (R09394, EC 4.1.99.22). Catalysed by GTP 3',8-cyclase: moaA (JFY71_03480).
2) (8S)-3',8-Cyclo-7,8-dihydroguanosine 5'-triphosphate <=> Precursor Z. (8S)-3',8-Cyclo-7,8-dihydroguanosine 5'-triphosphate + H2O <=> Precursor Z + Diphosphate (R11372, EC 4.6.1.17). Catalysed by cyclic pyranopterin monophosphate synthase: moaC (JFY71_03475).
3) Precursor Z <=> Molybdopterin. Reaction R09395. No gene is listed for this step.
4) Molybdopterin <=> Adenylated molybdopterin. ATP + Molybdopterin <=> Diphosphate + Adenylated molybdopterin (R09726, EC 2.7.7.75). Catalysed by molybdopterin adenylyltransferase: mog (JFY71_08310).
5) Adenylated molybdopterin <=> Molybdoenzyme molybdenum cofactor. Adenylated molybdopterin + Molybdate <=> Molybdoenzyme molybdenum cofactor + AMP + H2O (R09735, EC 2.10.1.1). Catalysed by molybdopterin molybdotransferase: JFY71_05435, JFY71_05810, JFY71_10535.

Reaction sequence 41 (genes listed for only part of it):
1) UDP <=> dUDP. Reaction R02018 (JFY71_05260, JFY71_05255), as in step 7 of reaction sequence 37.
2) dUDP <=> dUTP. Reaction R02331. No gene is listed for this step.
3) dUTP <=> dUMP. dUTP + H2O <=> dUMP + Diphosphate (R02100, EC 3.6.1.23). Catalysed by dUTP diphosphatase: dut (JFY71_10065).
4) dUMP <=> dTMP. dUMP + 5,10-Methylenetetrahydrofolate <=> Dihydrofolate + dTMP (R02101, EC 2.1.1.45). Catalysed by thymidylate synthase: thyA (JFY71_03025).
5) dTMP <=> dTDP. ATP + dTMP <=> ADP + dTDP (R02094, EC 2.7.4.9). Catalysed by dTMP kinase: JFY71_08365.
6) dTDP <=> dTTP. Reaction R02093. No gene is listed for this step.

Reaction sequence 42 (genes listed for only part of it):
1) L-Valine <=> 3-Methyl-2-oxobutanoic acid. Reaction R01214 (JFY71_01205), as in step 5 of reaction sequence 2.
2) 3-Methyl-2-oxobutanoic acid <=> 2-Dehydropantoate. 5,10-Methylenetetrahydrofolate + 3-Methyl-2-oxobutanoic acid + H2O <=> Tetrahydrofolate + 2-Dehydropantoate (R01226, EC 2.1.2.11). Catalysed by 3-methyl-2-oxobutanoate hydroxymethyltransferase: panB (JFY71_04300), panB (JFY71_05140).
3) 2-Dehydropantoate <=> (R)-Pantoate. (R)-Pantoate + NADP+ <=> 2-Dehydropantoate + NADPH + H+ (R02472, EC 1.1.1.169). Catalysed by 2-dehydropantoate 2-reductase: JFY71_05150.
4) New starting compound: L-Aspartate <=> beta-Alanine. Reaction R00489. No gene is listed for this step.
5) (R)-Pantoate + beta-Alanine <=> Pantothenate. Reaction R02473. No gene is listed for this step.

Reaction sequence 43 (genes listed for only part of it):
1) Pyruvate <=> (R)-2-Methylmalate. Reaction R07399. No gene is listed for this step.
2) (R)-2-Methylmalate <=> 2-Methylmaleate. (R)-2-Methylmalate <=> 2-Methylmaleate + H2O (R03896, EC 4.2.1.35). Catalysed by 3-isopropylmalate/(R)-2-methylmalate dehydratase large subunit: leuC; 3-isopropylmalate/(R)-2-methylmalate dehydratase small subunit: leuD.
3) 2-Methylmaleate <=> D-erythro-3-Methylmalate. 2-Methylmaleate + H2O <=> D-erythro-3-Methylmalate (R03898, EC 4.2.1.35). Catalysed by 3-isopropylmalate/(R)-2-methylmalate dehydratase large subunit: leuC; 3-isopropylmalate/(R)-2-methylmalate dehydratase small subunit: leuD.
4) D-erythro-3-Methylmalate <=> 2-Oxobutanoate. 2-Oxobutanoate + CO2 + NADH + H+ <=> D-erythro-3-Methylmalate + NAD+ (R00994, EC 1.1.1.85). Catalysed by 3-isopropylmalate dehydrogenase: leuB.

Reaction sequence 44 (genes listed for only part of it):
1) Octanoyl-[acp] <=> [Lipoyl-carrier protein E2]-N6-octanoyl-L-lysine. Reaction R12427. No gene is listed for this step.
2) [Lipoyl-carrier protein E2]-N6-octanoyl-L-lysine <=> Enzyme N6-(dihydrolipoyl)lysine. [Lipoyl-carrier protein E2]-N6-octanoyl-L-lysine + [Fe-S] cluster scaffold protein carrying a [4Fe-4S]2+ cluster + 2 S-Adenosyl-L-methionine + 2 Reduced [2Fe-2S] ferredoxin + 8 H+ <=> Enzyme N6-(dihydrolipoyl)lysine + [Fe-S] cluster scaffold protein + 2 Hydrogen sulfide + 4 Fe2+ + 2 L-Methionine + 2 5'-Deoxyadenosine + 2 Oxidized [2Fe-2S] ferredoxin (R12423, EC 2.8.1.8). Catalysed by lipoyl synthase: lipA (JFY71_06550).
3) From the substrate of step 1: Octanoyl-[acp] <=> [Glycine cleavage system H]-N6-octanoyl-L-lysine. Reaction R12428. No gene is listed for this step.
4) [Glycine cleavage system H]-N6-octanoyl-L-lysine <=> Dihydrolipoylprotein. [Glycine cleavage system H]-N6-octanoyl-L-lysine + [Fe-S] cluster scaffold protein carrying a [4Fe-4S]2+ cluster + 2 S-Adenosyl-L-methionine + 2 Reduced [2Fe-2S] ferredoxin + 8 H+ <=> Dihydrolipoylprotein + [Fe-S] cluster scaffold protein + 2 Hydrogen sulfide + 4 Fe2+ + 2 L-Methionine + 2 5'-Deoxyadenosine + 2 Oxidized [2Fe-2S] ferredoxin (R12424, EC 2.8.1.8). Catalysed by lipoyl synthase: lipA.

Reaction sequence 45 (genes listed for only part of it):
1) GMP <=> Guanosine. Reaction R01227. No gene is listed for this step.
2) Guanosine <=> Guanine. Guanosine + Orthophosphate <=> Guanine + alpha-D-Ribose 1-phosphate (R02147, EC 2.4.2.1). Catalysed by purine-nucleoside phosphorylase: JFY71_07760.
3) Guanine <=> Xanthine. Guanine + H2O <=> Xanthine + Ammonia (R01676, EC 3.5.4.3). Catalysed by guanine deaminase: JFY71_11100.
4) Xanthine <=> Urate. Reaction R02103 or R02107. No gene is listed for this step.

Further reactions:
Fumarate <=> (S)-Malate. (S)-Malate <=> Fumarate + H2O (R01082, EC 4.2.1.2). Catalysed by fumarate hydratase, class II: fumC (JFY71_03850).
Catechol <=> 2-Hydroxymuconate semialdehyde. Catechol + Oxygen <=> 2-Hydroxymuconate semialdehyde (R00816, EC 1.13.11.2). Catalysed by catechol 2,3-dioxygenase: JFY71_09915.
2-Hydroxy-2,4-pentadienoate <=> 4-Hydroxy-2-oxopentanoate. 2-Hydroxy-2,4-pentadienoate + H2O <=> 4-Hydroxy-2-oxopentanoate (R02601, EC 4.2.1.80). Catalysed by 2-oxopent-4-enoate/cis-2-oxohex-4-enoate hydratase: JFY71_09925.
4-Hydroxy-2-oxopentanoate <=> Pyruvate + Acetaldehyde. Acetaldehyde + Pyruvate <=> 4-Hydroxy-2-oxopentanoate (R00750, EC 4.1.3.39). Catalysed by 4-hydroxy 2-oxovalerate aldolase: dmpG (JFY71_09935).
Acetaldehyde <=> Acetyl-CoA. Acetaldehyde + CoA + NAD+ <=> Acetyl-CoA + NADH + H+ (R00228, EC 1.2.1.10). Catalysed by acetaldehyde dehydrogenase: JFY71_09930.
4-Methylcatechol <=> 2-Hydroxy-5-methyl-cis,cis-muconic semialdehyde. 4-Methylcatechol + Oxygen <=> 2-Hydroxy-5-methyl-cis,cis-muconic semialdehyde (R05295, EC 1.13.11.2). Catalysed by catechol 2,3-dioxygenase: JFY71_09915.
2-Hydroxy-cis-hex-2,4-dienoate <=> 4-Hydroxy-2-oxohexanoic acid. 2-Hydroxy-cis-hex-2,4-dienoate + H2O <=> 4-Hydroxy-2-oxohexanoic acid (R05864, EC 4.2.1.132). Catalysed by 2-oxopent-4-enoate/cis-2-oxohex-4-enoate hydratase: JFY71_09925.
Pyruvate <=> Phosphoenolpyruvate. ATP + Pyruvate + Orthophosphate <=> AMP + Phosphoenolpyruvate + Diphosphate (R00206, EC 2.7.9.1). Catalysed by pyruvate, orthophosphate dikinase: JFY71_09800.
Pyruvate <=> Oxaloacetate. ATP + Pyruvate + HCO3- <=> ADP + Orthophosphate + Oxaloacetate (R00344, EC 6.4.1.1). Catalysed by pyruvate carboxylase: JFY71_03830.
5'-Methylthioadenosine <=> 5-Methylthio-D-ribose. 5'-Methylthioadenosine + H2O <=> Adenine + 5-Methylthio-D-ribose (R01401, EC 3.2.2.9). Catalysed by adenosylhomocysteine nucleosidase: JFY71_11475.
S-Methyl-5-thio-D-ribose 1-phosphate <=> S-Methyl-5-thio-D-ribulose 1-phosphate (R04420, EC 5.3.1.23). Catalysed by methylthioribose-1-phosphate isomerase: mtnA (JFY71_07770).
trans-Anhydromevalonate 5-phosphate <=> Isopentenyl phosphate. trans-Anhydromevalonate 5-phosphate <=> Isopentenyl phosphate + CO2 (R12895, EC 4.1.1.126). Catalysed by flavin prenyltransferase: JFY71_04550.
L-Lysine <=> D-Lysine (R00460, EC 5.1.1.10). Catalysed by amino-acid racemase: JFY71_03450.
Hydroxypyruvate <=> D-Glycerate. D-Glycerate + NAD+ <=> Hydroxypyruvate + NADH + H+ (R01388, EC 1.1.1.29). Catalysed by glycerate dehydrogenase: JFY71_03455.
D-Glycerate <=> 2-Phospho-D-glycerate. D-Glycerate + ATP <=> 2-Phospho-D-glycerate + ADP (R08572, EC 2.7.1.165). Catalysed by glycerate 2-kinase: JFY71_02110.
alpha-D-Glucose 6-phosphate <=> beta-D-Glucose 6-phosphate (R02739, EC 5.3.1.9). Catalysed by glucose-6-phosphate isomerase: JFY71_01215.
L-Glutamate <=> L-Glutamyl-tRNA(Glu). tRNA(Glu) + L-Glutamate + ATP <=> L-Glutamyl-tRNA(Glu) + Diphosphate + AMP (R05578, EC 6.1.1.24). Catalysed by nondiscriminating glutamyl-tRNA synthetase: JFY71_03045.
2-Phosphoglycolate <=> Glycolate. 2-Phosphoglycolate + H2O <=> Glycolate + Orthophosphate (R01334, EC 3.1.3.18). Catalysed by phosphoglycolate phosphatase: JFY71_01160, JFY71_07620.
Uridine <=> alpha-D-Ribose 1-phosphate. Uridine + Orthophosphate <=> Uracil + alpha-D-Ribose 1-phosphate (R01876, EC 2.4.2.3). Catalysed by uridine phosphorylase: JFY71_07965, udp (JFY71_08435).
D-Ribulose 1-phosphate <=> Glycerone phosphate. D-Ribulose 1-phosphate <=> Glycerone phosphate + Glycolaldehyde (R12696, EC 4.1.2.17). Catalysed by L-fuculose-phosphate aldolase: JFY71_02355, JFY71_05600.
Adenylyl-[sulfur-carrier protein] <=> Thiocarboxy-[sulfur-carrier protein]. [Enzyme]-S-sulfanylcysteine + Adenylyl-[sulfur-carrier protein] + Reduced acceptor <=> AMP + Thiocarboxy-[sulfur-carrier protein] + [Enzyme]-cysteine + Acceptor (R07461, EC 2.8.1.4). Catalysed by tRNA uracil 4-sulfurtransferase: thiI (JFY71_08975).
L-Tyrosine <=> Iminoglycine. L-Tyrosine + S-Adenosyl-L-methionine + Reduced acceptor <=> Iminoglycine + 4-Cresol + 5'-Deoxyadenosine + L-Methionine + Acceptor (R10246, EC 4.1.99.19). Catalysed by 2-iminoacetate synthase: hydG (JFY71_01840).
4-Hydroxy-3-polyprenylbenzoate <=> 2-Polyprenylphenol. 2-Polyprenylphenol + CO2 <=> 4-Hydroxy-3-polyprenylbenzoate (R04985, EC 4.1.1.98). Catalysed by flavin prenyltransferase: JFY71_04550.
3-Hydroxy-L-kynurenine <=> 3-Hydroxyanthranilate. 3-Hydroxy-L-kynurenine + H2O <=> 3-Hydroxyanthranilate + L-Alanine (R02668, EC 3.7.1.3). Catalysed by kynureninase: kynU (JFY71_03310).
L-Leucine <=> 4-Methyl-2-oxopentanoate. L-Leucine + 2-Oxoglutarate <=> 4-Methyl-2-oxopentanoate + L-Glutamate (R01090, EC 2.6.1.42). Catalysed by branched-chain amino acid aminotransferase: JFY71_01205.
D-Mannose 6-phosphate <=> D-Mannose 1-phosphate (R01818, EC 5.4.2.8). Catalysed by phosphomannomutase: JFY71_07160.
Oxaloacetate <=> L-Aspartate. L-Aspartate + 2-Oxoglutarate <=> Oxaloacetate + L-Glutamate (R00355, EC 2.6.1.1). Catalysed by aspartate aminotransferase: JFY71_10010.
Anthraniloyl-CoA <=> 2-Methylquinolin-4-ol. Anthraniloyl-CoA + 2 Malonyl-CoA <=> 2-Methylquinolin-4-ol + 3 CO2 + 3 CoA (R12049, EC 2.3.1.-). Catalysed by acyl carrier protein: acpP (JFY71_01045), JFY71_09615.
Indoleglycerol phosphate <=> Indole. Indoleglycerol phosphate <=> Indole + D-Glyceraldehyde 3-phosphate (R02340, EC 4.2.1.20). Catalysed by tryptophan synthase alpha chain: JFY71_00830; tryptophan synthase beta chain: trpB (JFY71_00835).
7,8-Dihydroneopterin 3'-triphosphate <=> 6-Carboxy-5,6,7,8-tetrahydropterin. 7,8-Dihydroneopterin 3'-triphosphate + H2O <=> 6-Carboxy-5,6,7,8-tetrahydropterin + Acetaldehyde + Triphosphate (R09959, EC 4.1.2.50). Catalysed by 6-pyruvoyltetrahydropterin/6-carboxytetrahydropterin synthase: queD (JFY71_07845).
5,10-Methylenetetrahydrofolate <=> 5-Methyltetrahydrofolate. 5-Methyltetrahydrofolate + NAD+ <=> 5,10-Methylenetetrahydrofolate + NADH + H+ (R07168, EC 1.5.1.54). Catalysed by methylenetetrahydrofolate reductase (NADH): metF (JFY71_08040).
2-Dehydro-3-deoxy-D-galactonate <=> 2-Dehydro-3-deoxy-6-phospho-D-galactonate. ATP + 2-Dehydro-3-deoxy-D-galactonate <=> ADP + 2-Dehydro-3-deoxy-6-phospho-D-galactonate (R03387, EC 2.7.1.58). Catalysed by 2-dehydro-3-deoxygalactonokinase: JFY71_01965.
Inosine <=> Hypoxanthine. Inosine + Orthophosphate <=> Hypoxanthine + alpha-D-Ribose 1-phosphate (R01863, EC 2.4.2.1). Catalysed by purine-nucleoside phosphorylase: JFY71_07760.
Thiamin monophosphate <=> Thiamine. Thiamin monophosphate + H2O <=> Thiamine + Orthophosphate (R02135, EC 3.1.3.1, 3.1.3.100). Catalysed by alkaline phosphatase: JFY71_00530; ribosome biogenesis GTPase / thiamine phosphate phosphatase: rsgA (JFY71_01890), rsgA (JFY71_10790).
Thiamine <=> Thiamin diphosphate. ATP + Thiamine <=> AMP + Thiamin diphosphate (R00619, EC 2.7.6.2). Catalysed by thiamine pyrophosphokinase: JFY71_10775.
2-trans,6-trans-Farnesal <=> Farnesoic acid. 2-trans,6-trans-Farnesal + NAD+ + H2O <=> Farnesoic acid + NADH + H+ (R08146, EC 1.2.1.3). Catalysed by aldehyde dehydrogenase (NAD+): JFY71_01260, JFY71_02790.
5,6-Dihydrouracil <=> 3-Ureidopropionate. 5,6-Dihydrouracil + H2O <=> 3-Ureidopropionate (R02269, EC 3.5.2.2). Catalysed by dihydropyrimidinase: JFY71_02300, hydA (JFY71_06280), hydA (JFY71_07290).
(R)-5,6-Dihydrothymine <=> (R)-3-Ureidoisobutyrate. (R)-5,6-Dihydrothymine + H2O <=> (R)-3-Ureidoisobutyrate (R03055, EC 3.5.2.2). Catalysed by dihydropyrimidinase: JFY71_02300, hydA.
N-Formimino-L-glutamate <=> L-Glutamate. 5-Formiminotetrahydrofolate + L-Glutamate <=> Tetrahydrofolate + N-Formimino-L-glutamate (R02287, EC 2.1.2.5). Catalysed by glutamate formiminotransferase / 5-formyltetrahydrofolate cyclo-ligase: ftcD (JFY71_01555).
Dethiobiotin <=> Biotin. Dethiobiotin + Sulfur donor + 2 S-Adenosyl-L-methionine + 2 e- + 2 H+ <=> Biotin + 2 L-Methionine + 2 5'-Deoxyadenosine (R01078, EC 2.8.1.6). Catalysed by biotin synthase: hydE (JFY71_07075).
L-Threonine <=> 2-Oxobutanoate. L-Threonine <=> 2-Oxobutanoate + Ammonia (R00996, EC 4.3.1.19). Catalysed by threonine dehydratase: JFY71_02685.
7,8-Dihydroneopterin 3'-triphosphate <=> 6-Pyruvoyltetrahydropterin. 7,8-Dihydroneopterin 3'-triphosphate <=> 6-Pyruvoyltetrahydropterin + Triphosphate (R04286, EC 4.2.3.12). Catalysed by 6-pyruvoyltetrahydropterin/6-carboxytetrahydropterin synthase: queD.
Indoleglycerol phosphate <=> L-Tryptophan. L-Serine + Indoleglycerol phosphate <=> L-Tryptophan + D-Glyceraldehyde 3-phosphate + H2O (R02722, EC 4.2.1.20). Catalysed by tryptophan synthase alpha chain: JFY71_00830; tryptophan synthase beta chain: trpB.
N-Acetylornithine <=> L-Ornithine. N-Acetylornithine + L-Glutamate <=> L-Ornithine + N-Acetyl-L-glutamate (R02282, EC 2.3.1.35). Catalysed by glutamate N-acetyltransferase / amino-acid N-acetyltransferase: argJ.
D-Glyceraldehyde <=> D-Glycerate. D-Glyceraldehyde + H2O + Oxidized ferredoxin <=> D-Glycerate + H+ + Reduced ferredoxin (R08571, EC 1.2.7.5). Catalysed by aldehyde:ferredoxin oxidoreductase: JFY71_05820.
D-glycero-beta-D-manno-Heptose 1,7-bisphosphate <=> D-glycero-beta-D-manno-Heptose 1-phosphate. D-glycero-beta-D-manno-Heptose 1,7-bisphosphate + H2O <=> D-glycero-beta-D-manno-Heptose 1-phosphate + Orthophosphate (R05647, EC 3.1.3.82). Catalysed by D-glycero-D-manno-heptose 1,7-bisphosphate phosphatase: JFY71_05960.
L-Tyrosine <=> 3-(4-Hydroxyphenyl)pyruvate. L-Tyrosine + 2-Oxoglutarate <=> 3-(4-Hydroxyphenyl)pyruvate + L-Glutamate (R00734, EC 2.6.1.1, 2.6.1.9). Catalysed by aspartate aminotransferase: JFY71_10010; histidinol-phosphate aminotransferase: hisC.
Reduced FMN <=> FMN. Reduced FMN + NAD+ <=> FMN + NADH + H+ (R05705, EC 1.5.1.41). Catalysed by NAD(P)H-flavin reductase: JFY71_01510.
Ascorbate <=> L-Ascorbate 6-phosphate. Protein N(pi)-phospho-L-histidine + Ascorbate <=> Protein histidine + L-Ascorbate 6-phosphate (R07671, EC 2.7.1.194). Catalysed by ascorbate PTS system EIIB component: JFY71_03605, JFY71_06230; ascorbate PTS system EIIC component: JFY71_03600, JFY71_06235.
L-Serine <=> Pyruvate. L-Serine <=> Pyruvate + Ammonia (R00220, EC 4.3.1.17, 4.3.1.19). Catalysed by L-serine dehydratase: sdaAB (JFY71_09275), sdaAA (JFY71_09280); threonine dehydratase: JFY71_02685.
3-Aminopropanal <=> beta-Alanine. 3-Aminopropanal + NAD+ + H2O <=> beta-Alanine + NADH + H+ (R00904, EC 1.2.1.3). Catalysed by aldehyde dehydrogenase (NAD+): JFY71_01260, JFY71_02790.
L-Glutamate + L-Cysteine <=> gamma-L-Glutamyl-L-cysteine. ATP + L-Glutamate + L-Cysteine <=> ADP + Orthophosphate + gamma-L-Glutamyl-L-cysteine (R00894, EC 6.3.2.2). Catalysed by glutamate---cysteine ligase: JFY71_04865.
UDP-N-acetyl-alpha-D-glucosamine <=> UDP-N-acetyl-2-amino-2-deoxy-D-glucuronate. UDP-N-acetyl-alpha-D-glucosamine + 2 NAD+ + H2O <=> UDP-N-acetyl-2-amino-2-deoxy-D-glucuronate + 2 NADH + 2 H+ (R00421, EC 1.1.1.136). Catalysed by UDP-N-acetyl-D-glucosamine dehydrogenase: JFY71_11770.
UDP-2,3-diacetamido-2,3-dideoxy-alpha-D-glucuronate <=> UDP-2,3-diacetamido-2,3-dideoxy-alpha-D-mannuronate (R09600, EC 5.1.3.23). Catalysed by UDP-GlcNAc3NAcA epimerase: wecB (JFY71_06675).
AMP <=> ADP. ATP + AMP <=> 2 ADP (R00127, EC 2.7.4.3). Catalysed by adenylate kinase: JFY71_06885.
UMP <=> UDP. ATP + UMP <=> ADP + UDP (R00158, EC 2.7.4.22). Catalysed by uridylate kinase: JFY71_10390.
Agmatine <=> Putrescine. Agmatine + H2O <=> Putrescine + Urea (R01157, EC 3.5.3.11). Catalysed by agmatinase: JFY71_00395.
N4-Acetylaminobutanal <=> 4-Acetamidobutanoate. N4-Acetylaminobutanal + NAD+ + H2O <=> 4-Acetamidobutanoate + NADH + H+ (R05050, EC 1.2.1.3). Catalysed by aldehyde dehydrogenase (NAD+): JFY71_01260, JFY71_02790.
1-Acyl-sn-glycerol 3-phosphate <=> Phosphatidate. Phosphatidate + CoA <=> 1-Acyl-sn-glycerol 3-phosphate + Acyl-CoA (R02241, EC 2.3.1.51). Catalysed by 1-acyl-sn-glycerol-3-phosphate acyltransferase: JFY71_09725.
dTDP-4-dehydro-beta-L-rhamnose <=> dTDP-L-rhamnose. dTDP-L-rhamnose + NADP+ <=> dTDP-4-dehydro-beta-L-rhamnose + NADPH + H+ (R02777, EC 1.1.1.133). Catalysed by dTDP-4-dehydrorhamnose reductase: rfbD (JFY71_03220).
2,5-Dioxopentanoate <=> 2-Oxoglutarate. 2,5-Dioxopentanoate + NADP+ + H2O <=> 2-Oxoglutarate + NADPH + H+ (R00264, EC 1.2.1.3). Catalysed by aldehyde dehydrogenase (NAD+): JFY71_01260, JFY71_02790.
(S)-1-Pyrroline-5-carboxylate <=> L-Proline. L-Proline + NAD+ <=> (S)-1-Pyrroline-5-carboxylate + NADH + H+ (R01248, EC 1.5.1.2). Catalysed by pyrroline-5-carboxylate reductase: proC.
D-glycero-alpha-D-manno-Heptose 1,7-bisphosphate <=> D-glycero-alpha-D-manno-Heptose 1-phosphate. D-glycero-alpha-D-manno-Heptose 1,7-bisphosphate + H2O <=> D-glycero-alpha-D-manno-Heptose 1-phosphate + Orthophosphate (R09771, EC 3.1.3.83). Catalysed by D-glycero-D-manno-heptose 1,7-bisphosphate phosphatase: JFY71_05960.
3-Phospho-D-glycerate <=> 3-Phosphonooxypyruvate. 3-Phospho-D-glycerate + NAD+ <=> 3-Phosphonooxypyruvate + NADH + H+ (R01513, EC 1.1.1.95). Catalysed by D-3-phosphoglycerate dehydrogenase / 2-oxoglutarate reductase: JFY71_01745.
Prephenate <=> Phenylpyruvate. Prephenate <=> Phenylpyruvate + H2O + CO2 (R01373, EC 4.2.1.51). Catalysed by prephenate dehydratase: JFY71_02615.
Phenylpyruvate <=> L-Phenylalanine. L-Phenylalanine + 2-Oxoglutarate <=> Phenylpyruvate + L-Glutamate (R00694, EC 2.6.1.1, 2.6.1.9). Catalysed by aspartate aminotransferase: JFY71_10010; histidinol-phosphate aminotransferase: hisC.
Prephenate <=> 3-(4-Hydroxyphenyl)pyruvate. Prephenate + NAD+ <=> 3-(4-Hydroxyphenyl)pyruvate + CO2 + NADH + H+ (R01728, EC 1.3.1.12). Catalysed by prephenate dehydrogenase: JFY71_02620.
Phosphatidate <=> CDP-diacylglycerol. CTP + Phosphatidate <=> Diphosphate + CDP-diacylglycerol (R01799, EC 2.7.7.41). Catalysed by phosphatidate cytidylyltransferase: JFY71_10375.
L-Ornithine <=> D-Ornithine (R00672, EC 5.1.1.10). Catalysed by amino-acid racemase: JFY71_03450.
L-Arogenate <=> L-Phenylalanine. L-Arogenate <=> L-Phenylalanine + H2O + CO2 (R00691, EC 4.2.1.51). Catalysed by prephenate dehydratase: JFY71_02615.
Starch <=> D-Glucose 1-phosphate. Starch + Orthophosphate <=> Amylose + D-Glucose 1-phosphate (R02111, EC 2.4.1.1). Catalysed by glycogen phosphorylase: JFY71_03185, glgP (JFY71_07145); 4-alpha-glucanotransferase: malQ (JFY71_07560); pullulanase: pulA (JFY71_07150).
UDP-N-acetyl-alpha-D-glucosamine <=> UDP-N-acetyl-D-mannosamine (R00420, EC 5.1.3.14). Catalysed by UDP-N-acetylglucosamine 2-epimerase (non-hydrolysing): wecB.
Ubiquinone + NADH + H+ => Ubiquinol + NAD+. Ubiquinone + NADH + H+ + 4 H+ <=> Ubiquinol + NAD+ + 4 H+ (R11945, EC 7.1.1.2). Catalysed by NADH-quinone oxidoreductase subunit E: JFY71_02590, JFY71_05835; NADH-quinone oxidoreductase subunit F: nuoF (JFY71_02585), JFY71_05840; NADH-quinone oxidoreductase subunit G: JFY71_02580, JFY71_05845.
D-Ribose 5-phosphate <=> 5-Phospho-alpha-D-ribose 1-diphosphate. ATP + D-Ribose 5-phosphate <=> AMP + 5-Phospho-alpha-D-ribose 1-diphosphate (R01049, EC 2.7.6.1). Catalysed by ribose-phosphate pyrophosphokinase: JFY71_00335.
D-Ribose 5-phosphate + D-Glyceraldehyde 3-phosphate + L-Glutamine <=> Pyridoxal phosphate. D-Ribose 5-phosphate + D-Glyceraldehyde 3-phosphate + L-Glutamine <=> Pyridoxal phosphate + L-Glutamate + 3 H2O + Orthophosphate (R10089, EC 4.3.3.6). Catalysed by pyridoxal 5'-phosphate synthase pdxS subunit: pdxS (JFY71_06665).
2-Oxoadipate <=> Glutaryl-CoA. 2-Oxoadipate + CoA + NAD+ <=> Glutaryl-CoA + CO2 + NADH + H+ (R01933, EC 1.2.1.-). Catalysed by dihydrolipoyl dehydrogenase: lpdA.
Malonyl-[acyl-carrier protein] + Hexadecanoyl-[acp] <=> 3-Oxostearoyl-[acp]. Hexadecanoyl-[acp] + Malonyl-[acyl-carrier protein] <=> 3-Oxostearoyl-[acp] + Acyl-carrier protein + CO2 (R07762, EC 2.3.1.179). Catalysed by 3-oxoacyl-[acyl-carrier-protein] synthase II: fabF.
3-Oxostearoyl-[acp] <=> (3R)-3-Hydroxyoctadecanoyl-[acyl-carrier protein]. 3-Oxostearoyl-[acp] + NADPH + H+ <=> (3R)-3-Hydroxyoctadecanoyl-[acyl-carrier protein] + NADP+ (R07763, EC 1.1.1.100). Catalysed by 3-oxoacyl-[acyl-carrier protein] reductase: fabG.
(3R)-3-Hydroxyoctadecanoyl-[acyl-carrier protein] <=> (2E)-Octadecenoyl-[acp]. (3R)-3-Hydroxyoctadecanoyl-[acyl-carrier protein] <=> (2E)-Octadecenoyl-[acp] + H2O (R07764, EC 2.3.1.-, 4.2.1.-). Catalysed by 3-hydroxyacyl-[acyl-carrier-protein] dehydratase: fabZ.

The pathway described above: Metabolic pathways - Miniphocaeibacter halophilus
KEGG pathway mhap01100
